D-Arginine and D-ornithine metabolism in Escherichia coli O44:H18 (strain 042 / EAEC)
Subsystem of Path2Models BMID000000142454, a genome-scale metabolic model of Escherichia coli O44:H18 (strain 042 / EAEC). It holds 1 reaction.
The model assigns no subsystems; reactions are grouped by the KEGG pathway of their KEGG reaction, so a group may be only a fragment of its pathway. Arrows are two-way because the pipeline did not curate directions.

reaction | equation | compartment | EC | gene rule | PMID
ornithine racemase | L-ornithinium(1+) ⇌ D-ornithinium(1+) | intracellular | 5.1.1.10, 5.1.1.12, 5.1.1.9 | - | -